Respiration in Lactobacillus plantarum subsp plantarum P 8
Subsystem of AGORA2 Lactobacillus plantarum subsp plantarum P 8, a genome-scale metabolic model of Lactobacillus plantarum subsp plantarum P 8, version 2.01. It holds 14 reactions and 25 genes.
Reactions are grouped by the subsystem they have in other AGORA2 strains.

- ADP [cytoplasm] + 4 H+ [extracellular] + phosphate [cytoplasm] -> ATP [cytoplasm] + H2O [cytoplasm] + 3 H+ [cytoplasm]. ATP synthase (four protons for one ATP) (EC 3.6.3.14), encoded by unknown genes and LBP_RS09515 and unknown gene and LBP_RS09525 and LBP_RS09530 and unknown gene and (LBP_RS09510 or C7M33_RS01460) and LBP_RS09520. MetaNetX MNXR81785.
- 2 H+ [cytoplasm] + 0.5 O2 [cytoplasm] + Ubiquinol-8 [cytoplasm] -> H2O [cytoplasm] + 2 H+ [extracellular] + Ubiquinone-8 [cytoplasm]. cytochrome oxidase bd (ubiquinol-8: 2 protons) (EC 1.10.3.14), encoded by 767468.48.886_17.peg or 767468.48.887_19.peg. MetaNetX MNXR55178.
- 2 Fe2+ + H+ + NAD+ <-> 2 Fe3+ + NADH in the cytoplasm. Fe2 NAD oxidoreductase, encoded by LBP_RS12440 or LBP_RS15350 or LBP_RS13585. MetaNetX MNXR7459.
- H+ + NADH + Riboflavin -> NAD+ + Reduced riboflavin in the cytoplasm. flavin reductase (NAD) (EC 1.5.1.36, 1.5.1.41), encoded by LBP_RS05935. MetaNetX MNXR82867.
- Reduced ferredoxin + NADP+ <-> Oxidized ferredoxin + H+ + NADPH in the cytoplasm. ferredoxin oxidoreductase (EC 1.18.1.2), encoded by WP_015640777.1. MetaNetX MNXR2293.
- Hydrogen [cytoplasm] + 2 H+ [cytoplasm] + Ubiquinone-8 [cytoplasm] -> 2 H+ [extracellular] + Ubiquinol-8 [cytoplasm]. hydrogenase (ubiquinone-8: 2 protons) (EC 1.12.99.6), encoded by unknown genes and (C7M33_RS10935 or LBP_RS04295) and unknown genes. MetaNetX MNXR69266.
- H+ + NADH + Ubiquinone-8 -> NAD+ + Ubiquinol-8 in the cytoplasm. NADH dehydrogenase (ubiquinone-8 ) (EC 1.6.5.3), encoded by C7M33_RS07700 or LBP_RS01305 or LBP_RS02785 or WP_003645503.1. MetaNetX MNXR83430.
- 4.5 H+ [cytoplasm] + NADH [cytoplasm] + Ubiquinone-8 [cytoplasm] -> 3.5 H+ [extracellular] + NAD+ [cytoplasm] + Ubiquinol-8 [cytoplasm]. NADH dehydrogenase (ubiquinone-8 & 3.5 protons) (EC 1.6.5.3), encoded by C7M33_RS05355 or WP_003645997.1 or WP_003646086.1 or WP_003646083.1. MetaNetX MNXR83431.
- 2-Demethylmenaquinone 8 [cytoplasm] + 3.8 H+ [cytoplasm] + NADH [cytoplasm] -> 2-Demethylmenaquinol 8 [cytoplasm] + 2.8 H+ [extracellular] + NAD+ [cytoplasm]. NADH dehydrogenase (demethylmenaquinone-8 & 2.8 protons) (EC 1.6.5.3), encoded by WP_003646083.1 or WP_003646086.1 or C7M33_RS05355 or WP_003645997.1. MetaNetX MNXR69517.
- 2-Demethylmenaquinone 8 + H+ + NADH -> 2-Demethylmenaquinol 8 + NAD+ in the cytoplasm. NADH dehydrogenase (demethylmenaquinone-8 & 0 protons) (EC 1.6.5.3), encoded by C7M33_RS07700 or WP_003645503.1 or LBP_RS02785 or LBP_RS01305. MetaNetX MNXR26765.
- Glycerol 3-phosphate + Chinone <-> Dihydroxyacetone phosphate + Hydroquinone in the cytoplasm. sn-glycerol 3-phosphate:quinone oxidoreductase, encoded by WP_015639932.1 or WP_041142673.1.
- 2 H+ [cytoplasm] + Menaquinol 8 [cytoplasm] + 0.5 O2 [cytoplasm] -> H2O [cytoplasm] + 2 H+ [extracellular] + Menaquinone 8 [cytoplasm]. cytochrome oxidase bd (menaquinol-8: 2 protons) (EC 1.10.3.12), encoded by 767468.48.886_17.peg or 767468.48.887_19.peg. MetaNetX MNXR68616.
- H+ + Menaquinone 8 + NADH -> Menaquinol 8 + NAD+ in the cytoplasm. NADH dehydrogenase (menaquinone-8 & 0 protons) (EC 1.6.5.3), encoded by LBP_RS01305 or LBP_RS02785 or WP_003645503.1 or C7M33_RS07700. MetaNetX MNXR83428.
- 3 H+ [cytoplasm] + Menaquinone 8 [cytoplasm] + NADH [cytoplasm] -> 2 H+ [extracellular] + Menaquinol 8 [cytoplasm] + NAD+ [cytoplasm]. NADH dehydrogenase (menaquinone-8 & 2 protons) (EC 1.6.5.3), encoded by WP_003646086.1 or WP_003646083.1 or C7M33_RS05355 or WP_003645997.1. MetaNetX MNXR69516.